Lactobacillus plantarum strain I61 (Tjmoutinho/Lactobacillus): Propanoate metabolism
Organism: Lactiplantibacillus plantarum
8 reactions and 14 genes.
The model file names no subsystems; reactions are grouped by the subsystem or pathway that their identifiers have in BiGG, VMH, KEGG or MetaCyc, so a group may be only a fragment of its pathway.

1. (S)-2-Methyl-3-oxopropanoyl-CoA:pyruvate carboxyltransferase (rxn00678_c), EC 2.1.3.1
   Pyruvate + D-methylmalonyl-CoA <=> Oxaloacetate + Propionyl-CoA  (cytosol)
   Genes: 1590_._324_._peg_._1969

2. Malonyl-CoA:pyruvate carboxytransferase (rxn00258_c), EC 2.1.3.1
   Pyruvate + Malonyl-CoA <=> Acetyl-CoA + Oxaloacetate  (cytosol)
   Genes: 1590_._324_._peg_._1969

3. propanoyl-CoA:formate C-propanoyltransferase (rxn04794_c), EC 2.3.1.-, 2.3.1.54
   CoA + 2-Oxobutyrate <=> Formate + Propionyl-CoA  (cytosol)
   Genes: 1590_._324_._peg_._1584 or 1590_._324_._peg_._3065

4. propanoyl-CoA:phosphate propanoyltransferase (rxn00670_c), EC 2.3.1.-, 2.3.1.222, 2.3.1.8
   Phosphate + Propionyl-CoA <=> CoA + Propionyl phosphate  (cytosol)
   Genes: 1590_._324_._peg_._914

5. ATP:propanoate phosphotransferase (rxn00985_c), EC 2.7.2.1, 2.7.2.15
   ATP + Propionate <=> ADP + Propionyl phosphate  (cytosol)
   Genes: 1590_._324_._peg_._1660 or 1590_._324_._peg_._1745 or 1590_._324_._peg_._2521

6. 3-oxopropanoate:NADP+ oxidoreductase (CoA-malonylating) (rxn00532_c), EC 1.2.1.-, 1.2.1.18, 1.2.1.75
   NADP + CoA + 3-Oxopropanoate <=> NADPH + H+ + Malonyl-CoA  (cytosol)
   Genes: 1590_._324_._peg_._1607

7. Propane-1,3-diol:NAD+ 1-oxidoreductase (rxn01710_c), EC 1.1.1.1, 1.1.1.202
   NADH + H+ + Propanal <=> NAD + Optal  (cytosol)
   Genes: 1590_._324_._peg_._1177

8. 2-Hydroxybutyrate:NAD+ oxidoreductase (rxn00741_c), EC 1.1.1.27
   NAD + 2-Hydroxybutyrate <=> NADH + H+ + 2-Oxobutyrate  (cytosol)
   Genes: 1590_._324_._peg_._1387 or 1590_._324_._peg_._2435 or 1590_._324_._peg_._2638 or 1590_._324_._peg_._2823 or 1590_._324_._peg_._3134

Genes: 1590_._324_._peg_._1969, 1590_._324_._peg_._1584, 1590_._324_._peg_._3065, 1590_._324_._peg_._1607, 1590_._324_._peg_._914, 1590_._324_._peg_._1660, 1590_._324_._peg_._1745, 1590_._324_._peg_._2521, 1590_._324_._peg_._1177, 1590_._324_._peg_._1387, 1590_._324_._peg_._2435, 1590_._324_._peg_._2638, 1590_._324_._peg_._2823, 1590_._324_._peg_._3134